Cobra5gb1_test_2_1_04_06 (yanfenfu/model_5G): UDP-N-acetylmuramoyl-pentapeptide biosynthesis I (meso-diaminopimelate containing)
Organism: an organism or community that the file does not name
8 reactions and 7 genes.

- ATP + 2 D-alanine -> H+ + phosphate + ADP + D-alanyl-D-alanine in the cytoplasm. d-alanine--d-alanine ligase (EC 6.3.2.4), encoded by METBU_RS0117830.
- ATP + D-alanyl-D-alanine + UDP-N-acetylmuramoyl-L-alanyl-D-glutamyl-meso-2,6-diaminopimelate -> H+ + phosphate + ADP + UDP-N-acetylmuramoyl-L-alanyl-D-glutamyl-meso-2,6-diaminopimelyl-D-alanyl-D-alanine in the cytoplasm. udp-n-acetylmuramoyl-tripeptide--d-alanyl-d- alanine ligase (EC 6.3.2.10), encoded by METBU_RS0117795.
- L-glutamate -> D-glutamate in the cytoplasm. glutamate racemase (EC 5.1.1.3), no gene assigned.
- ATP + D-glutamate + UDP-N-acetylmuramyl-L-Ala -> H+ + phosphate + ADP + UDP-N-acetylmuramoyl-L-alanyl-D-glutamate in the cytoplasm. udp-n-acetylmuramoylalanine--D-glutamate ligase (EC 6.3.2.9), encoded by METBU_RS0117805.
- ATP + UDP-N-acetylmuramoyl-L-alanyl-D-glutamate + meso-diaminopimelate -> H+ + phosphate + ADP + UDP-N-acetylmuramoyl-L-alanyl-D-glutamyl-meso-2,6-diaminopimelate in the cytoplasm. udp-n-acetylmuramoylalanyl-d-glutamate--2, 6-diaminopimelate ligase (EC 6.3.2.13), encoded by METBU_RS0117790.
- phosphoenolpyruvate + UDP-N-acetyl-alpha-D-glucosamine -> phosphate + UDP-N-acetyl-alpha-D-glucosamine-enolpyruvate in the cytoplasm. udp-n-acetylglucosamine 1-carboxyvinyltransferase (EC 2.5.1.7), encoded by METBU_RS0112210.
- H+ + NADPH + UDP-N-acetyl-alpha-D-glucosamine-enolpyruvate -> NADP+ + UDP-N-alpha-D-acetylmuramate in the cytoplasm. udp-n-acetylenolpyruvoylglucosamine reductase (EC 1.3.1.98), encoded by METBU_RS0117825.
- ATP + L-alanine + UDP-N-alpha-D-acetylmuramate -> H+ + phosphate + ADP + UDP-N-acetylmuramyl-L-Ala in the cytoplasm. udp-n-acetylmuramoyl-L-alanine synthetase (EC 6.3.2.8), encoded by METBU_RS0117820.

Genes: METBU_RS0117830, METBU_RS0112210, METBU_RS0117825, METBU_RS0117820, METBU_RS0117805, METBU_RS0117790, METBU_RS0117795